One subsystem of SRR9275225.asm1 (Gibbons-Lab/2021_microbiome_course_data), a genome-scale metabolic model of an organism or community that the file does not name: 3 reactions and 5 genes.
The model file names no subsystems; reactions are grouped by the subsystem or pathway that their identifiers have in BiGG, VMH, KEGG or MetaCyc, so a group may be only a fragment of its pathway.

1. Aldehyde dehydrogenase (indole-3-acetaldehyde, NAD), EC 1.2.1.3
   H2O + Indole 3 acetaldehyde + NAD+ => 2 H+ + Indole 3 acetate + NADH  (cytosol)
   Genes: k141_61_31

2. ODH2E
   2 Oxoadipate + CoA + NAD+ => CO2 + Glutaryl-CoA mitochondria + NADH  (cytosol)

3. Tryptophan transaminase, EC 2.6.1.27
   2-Oxoglutarate + L-Tryptophan <=> L-Glutamate + Indolepyruvate  (cytosol)
   Genes: k141_23_20 or k141_61_12 or k141_71_54 or k141_75_34

Subsystem: Tryptophan metabolism